One subsystem of 1203465.3 (emmamglass/ProbioticsAndWomensHealth), a genome-scale metabolic model of Bacteroides timonensis AP1: 6 reactions and 1 gene.
The model file names no subsystems; reactions are grouped by the subsystem or pathway that their identifiers have in BiGG, VMH, KEGG or MetaCyc, so a group may be only a fragment of its pathway.
Gene identifiers with a prefix, such as bcel:BcellWH2_01469, appear to be sequence matches in KEGG and can belong to other species.

reaction | equation | compartment | EC | gene rule | PMID
2-(2'-methylthio)ethylmalate hydroxymutase | 2-(2'-Methylthio)ethylmalate <=> 3-(2'-Methylthio)ethylmalate | cytosol | 5.4.4.- | bcel:BcellWH2_01469 | -
2-(3'-methylthio)heptylmalate hydroxymutase | 2-(7'-Methylthio)heptylmalate <=> 3-(7'-Methylthio)heptylmalate | cytosol | 5.4.4.- | bcel:BcellWH2_01469 | -
2-(3'-methylthio)butylmalate hydroxymutase | 2-(4'-Methylthio)butylmalate <=> 3-(4'-Methylthio)butylmalate | cytosol | 5.4.4.- | bcel:BcellWH2_01469 | -
2-(3'-methylthio)pentylmalate hydroxymutase | 2-(5'-Methylthio)pentylmalate <=> 3-(5'-Methylthio)pentylmalate | cytosol | 5.4.4.- | bcel:BcellWH2_01469 | -
2-(3'-methylthio)hexylmalate hydroxymutase | 2-(6'-Methylthio)hexylmalate <=> 3-(6'-Methylthio)hexylmalate | cytosol | 5.4.4.- | bcel:BcellWH2_01469 | -
2-(3'-methylthio)propylmalate hydroxymutase | 2-(3'-Methylthio)propylmalate <=> 3-(3'-Methylthio)propylmalate | cytosol | 5.4.4.- | bcel:BcellWH2_01469 | -

Subsystem: Glucosinolate biosynthesis